modelPP_EST (edkerk/pcSecYeastSpecies): Reactions with no subsystem (part 46 of 129)
Organism: Komagataella phaffii GS115
18090 reactions and 849 genes.

reaction | equation | compartment | EC | gene rule | PMID
r_PAS_chr1-4_0538_subunit_degradation | 913 H2O + 913 ATP + PAS_chr1-4_0538_subunit → 913 H+ + 913 Phosphate + 35 L-Glutamine + 37 L-Glutamate + 913 ADP + 14 L-Methionine + 53 L-Serine + 62 L-Alanine + 41 L-Aspartate + 48 Glycine + 33 L-Asparagine + 31 L-Arginine + 8 L-Tryptophan + 32 L-Phenylalanine + 51 L-Lysine + 28 L-Tyrosine + 35 L-Threonine + 9 L-Cysteine + 71 L-Leucine + 13 L-Histidine + 40 L-Valine + 15 L-Proline + 48 L-Isoleucine | cytoplasm | - | - | -
r_PAS_chr1-4_0558_subunit_degradation | 577 H2O + 577 ATP + PAS_chr1-4_0558_subunit → 577 H+ + 577 Phosphate + 15 L-Glutamine + 32 L-Glutamate + 577 ADP + 8 L-Methionine + 34 L-Serine + 19 L-Alanine + 29 L-Aspartate + 22 Glycine + 20 L-Asparagine + 28 L-Arginine + 10 L-Tryptophan + 23 L-Phenylalanine + 22 L-Lysine + 19 L-Tyrosine + 34 L-Threonine + 5 L-Cysteine + 35 L-Leucine + 12 L-Histidine + 31 L-Valine + 22 L-Proline + 25 L-Isoleucine | cytoplasm | - | - | -
r_PAS_chr1-4_0570_subunit_degradation | 698 H2O + 698 ATP + PAS_chr1-4_0570_subunit → 698 H+ + 698 Phosphate + 13 L-Glutamine + 21 L-Glutamate + 698 ADP + 19 L-Methionine + 42 L-Serine + 32 L-Alanine + 24 L-Aspartate + 54 Glycine + 16 L-Asparagine + 18 L-Arginine + 9 L-Tryptophan + 45 L-Phenylalanine + 27 L-Lysine + 25 L-Tyrosine + 31 L-Threonine + 9 L-Cysteine + 42 L-Leucine + 3 L-Histidine + 44 L-Valine + 17 L-Proline + 47 L-Isoleucine | cytoplasm | - | - | -
r_PAS_chr1-4_0575_subunit_degradation | 117 H2O + 117 ATP + PAS_chr1-4_0575_subunit → 117 H+ + 117 Phosphate + 3 L-Glutamine + 6 L-Glutamate + 117 ADP + 2 L-Methionine + 8 L-Serine + 8 L-Alanine + L-Aspartate + 4 Glycine + 2 L-Asparagine + 4 L-Arginine + 6 L-Phenylalanine + 9 L-Lysine + 2 L-Tyrosine + 7 L-Threonine + 9 L-Leucine + L-Histidine + 6 L-Valine + 7 L-Proline + 6 L-Isoleucine | cytoplasm | - | - | -
r_PAS_chr1-4_0593_subunit_degradation | 474 H2O + 474 ATP + PAS_chr1-4_0593_subunit → 474 H+ + 474 Phosphate + 9 L-Glutamine + 30 L-Glutamate + 474 ADP + 9 L-Methionine + 29 L-Serine + 37 L-Alanine + 16 L-Aspartate + 25 Glycine + 13 L-Asparagine + 13 L-Arginine + L-Tryptophan + 17 L-Phenylalanine + 22 L-Lysine + 12 L-Tyrosine + 19 L-Threonine + 5 L-Cysteine + 31 L-Leucine + 4 L-Histidine + 27 L-Valine + 24 L-Proline + 23 L-Isoleucine | cytoplasm | - | - | -
r_PAS_chr1-4_0615_subunit_degradation | 410 H2O + 410 ATP + PAS_chr1-4_0615_subunit → 410 H+ + 410 Phosphate + 9 L-Glutamine + 12 L-Glutamate + 410 ADP + 4 L-Methionine + 27 L-Serine + 37 L-Alanine + 6 L-Aspartate + 38 Glycine + 7 L-Asparagine + 8 L-Arginine + 20 L-Phenylalanine + 17 L-Lysine + 12 L-Tyrosine + 23 L-Threonine + 4 L-Cysteine + 35 L-Leucine + 2 L-Histidine + 16 L-Valine + 17 L-Proline + 23 L-Isoleucine | cytoplasm | - | - | -
r_PAS_chr1-4_0617_SP_degradation | 27 H2O + 27 ATP + PAS_chr1-4_0617_sp → 27 H+ + 27 Phosphate + 2 L-Glutamate + 27 ADP + L-Methionine + 4 L-Serine + L-Alanine + L-Aspartate + 2 Glycine + 2 L-Lysine + 2 L-Tyrosine + 2 L-Leucine + 2 L-Valine + L-Proline + L-Isoleucine | cytoplasm | - | - | -
r_PAS_chr1-4_0632_subunit_degradation | 1275 H2O + 1275 ATP + PAS_chr1-4_0632_subunit → 1275 H+ + 1275 Phosphate + 25 L-Glutamine + 58 L-Glutamate + 1275 ADP + 16 L-Methionine + 65 L-Serine + 104 L-Alanine + 45 L-Aspartate + 79 Glycine + 50 L-Asparagine + 41 L-Arginine + 2 L-Tryptophan + 28 L-Phenylalanine + 68 L-Lysine + 20 L-Tyrosine + 57 L-Threonine + 11 L-Cysteine + 89 L-Leucine + 19 L-Histidine + 90 L-Valine + 53 L-Proline + 62 L-Isoleucine | cytoplasm | - | - | -
r_PAS_chr1-4_0645_subunit_degradation | 716 H2O + 716 ATP + PAS_chr1-4_0645_subunit → 716 H+ + 716 Phosphate + 24 L-Glutamine + 33 L-Glutamate + 716 ADP + 9 L-Methionine + 37 L-Serine + 32 L-Alanine + 32 L-Aspartate + 29 Glycine + 22 L-Asparagine + 28 L-Arginine + 7 L-Tryptophan + 27 L-Phenylalanine + 47 L-Lysine + 19 L-Tyrosine + 32 L-Threonine + 5 L-Cysteine + 54 L-Leucine + 10 L-Histidine + 39 L-Valine + 31 L-Proline + 35 L-Isoleucine | cytoplasm | - | - | -
r_PAS_chr1-4_0663_subunit_degradation | 357 H2O + 357 ATP + PAS_chr1-4_0663_subunit → 357 H+ + 357 Phosphate + 11 L-Glutamine + 18 L-Glutamate + 357 ADP + 7 L-Methionine + 24 L-Serine + 21 L-Alanine + 13 L-Aspartate + 13 Glycine + 17 L-Asparagine + 11 L-Arginine + 3 L-Tryptophan + 13 L-Phenylalanine + 20 L-Lysine + 7 L-Tyrosine + 11 L-Threonine + 2 L-Cysteine + 38 L-Leucine + 3 L-Histidine + 20 L-Valine + 9 L-Proline + 15 L-Isoleucine | cytoplasm | - | - | -
r_PAS_chr1-4_0673_SP_degradation | 27 H2O + 27 ATP + PAS_chr1-4_0673_sp → 27 H+ + 27 Phosphate + 27 ADP + L-Methionine + 5 L-Serine + 2 L-Alanine + L-Aspartate + 2 L-Phenylalanine + L-Lysine + 2 L-Tyrosine + 3 L-Leucine + 4 L-Valine | cytoplasm | - | - | -
r_PAS_chr1-4_0675_subunit_degradation | 605 H2O + 605 ATP + PAS_chr1-4_0675_subunit → 605 H+ + 605 Phosphate + 16 L-Glutamine + 29 L-Glutamate + 605 ADP + 8 L-Methionine + 41 L-Serine + 23 L-Alanine + 32 L-Aspartate + 20 Glycine + 26 L-Asparagine + 18 L-Arginine + 3 L-Tryptophan + 30 L-Phenylalanine + 41 L-Lysine + 25 L-Tyrosine + 25 L-Threonine + 4 L-Cysteine + 37 L-Leucine + 12 L-Histidine + 29 L-Valine + 17 L-Proline + 31 L-Isoleucine | cytoplasm | - | - | -
r_PAS_chr1-4_0685_SP_degradation | 27 H2O + 27 ATP + PAS_chr1-4_0685_sp → 27 H+ + 27 Phosphate + L-Glutamine + 27 ADP + L-Methionine + 2 L-Aspartate + Glycine + 2 L-Asparagine + L-Arginine + 2 L-Lysine + L-Tyrosine + 2 L-Threonine + 2 L-Leucine + 3 L-Valine + 3 L-Isoleucine | cytoplasm | - | - | -
r_PAS_chr1-4_0696_SP_degradation | 27 H2O + 27 ATP + PAS_chr1-4_0696_sp → 27 H+ + 27 Phosphate + 27 ADP + L-Methionine + 2 L-Serine + 3 L-Alanine + Glycine + L-Asparagine + 2 L-Arginine + L-Tryptophan + L-Phenylalanine + L-Threonine + 5 L-Leucine + 2 L-Valine + L-Isoleucine | cytoplasm | - | - | -
r_PAS_chr1-4_0703_subunit_degradation | 798 H2O + 798 ATP + PAS_chr1-4_0703_subunit → 798 H+ + 798 Phosphate + 27 L-Glutamine + 47 L-Glutamate + 798 ADP + 10 L-Methionine + 54 L-Serine + 26 L-Alanine + 41 L-Aspartate + 25 Glycine + 25 L-Asparagine + 29 L-Arginine + 9 L-Tryptophan + 30 L-Phenylalanine + 55 L-Lysine + 13 L-Tyrosine + 31 L-Threonine + 12 L-Cysteine + 61 L-Leucine + 13 L-Histidine + 39 L-Valine + 31 L-Proline + 37 L-Isoleucine | cytoplasm | - | - | -
r_PAS_chr2-1_0055_SP_degradation | 27 H2O + 27 ATP + PAS_chr2-1_0055_sp → 27 H+ + 27 Phosphate + L-Glutamine + L-Glutamate + 27 ADP + L-Methionine + 3 L-Alanine + 5 Glycine + L-Tyrosine + L-Threonine + 3 L-Leucine + 2 L-Valine + 2 L-Proline + L-Isoleucine | cytoplasm | - | - | -
r_PAS_chr2-1_0057_SP_degradation | 27 H2O + 27 ATP + PAS_chr2-1_0057_sp → 27 H+ + 27 Phosphate + L-Glutamine + L-Glutamate + 27 ADP + L-Methionine + 4 L-Serine + L-Alanine + L-Aspartate + 2 Glycine + L-Asparagine + L-Arginine + L-Phenylalanine + 3 L-Lysine + L-Threonine + 2 L-Valine + L-Proline | cytoplasm | - | - | -
r_PAS_chr2-1_0065_SP_degradation | 27 H2O + 27 ATP + PAS_chr2-1_0065_sp → 27 H+ + 27 Phosphate + L-Glutamine + 2 L-Glutamate + 27 ADP + L-Methionine + 4 L-Serine + 3 L-Aspartate + Glycine + 3 L-Asparagine + 2 L-Phenylalanine + L-Lysine + L-Tyrosine + L-Leucine + L-Valine | cytoplasm | - | - | -
r_PAS_chr2-1_0089_subunit_degradation | 1301 H2O + 1301 ATP + PAS_chr2-1_0089_subunit → 1301 H+ + 1301 Phosphate + 46 L-Glutamine + 71 L-Glutamate + 1301 ADP + 17 L-Methionine + 83 L-Serine + 63 L-Alanine + 55 L-Aspartate + 68 Glycine + 42 L-Asparagine + 50 L-Arginine + 15 L-Tryptophan + 45 L-Phenylalanine + 63 L-Lysine + 35 L-Tyrosine + 43 L-Threonine + 9 L-Cysteine + 83 L-Leucine + 32 L-Histidine + 65 L-Valine + 54 L-Proline + 63 L-Isoleucine | cytoplasm | - | - | -
r_PAS_chr2-1_0090_subunit_degradation | 664 H2O + 664 ATP + PAS_chr2-1_0090_subunit → 664 H+ + 664 Phosphate + 16 L-Glutamine + 31 L-Glutamate + 664 ADP + 14 L-Methionine + 34 L-Serine + 36 L-Alanine + 23 L-Aspartate + 32 Glycine + 26 L-Asparagine + 16 L-Arginine + 6 L-Tryptophan + 20 L-Phenylalanine + 51 L-Lysine + 20 L-Tyrosine + 30 L-Threonine + 8 L-Cysteine + 49 L-Leucine + 13 L-Histidine + 22 L-Valine + 28 L-Proline + 37 L-Isoleucine | cytoplasm | - | - | -
r_PAS_chr2-1_0100_subunit_degradation | 319 H2O + 319 ATP + PAS_chr2-1_0100_subunit → 319 H+ + 319 Phosphate + 10 L-Glutamine + 39 L-Glutamate + 319 ADP + 3 L-Methionine + 20 L-Serine + 22 L-Alanine + 21 L-Aspartate + 10 Glycine + 13 L-Asparagine + 5 L-Arginine + L-Tryptophan + 5 L-Phenylalanine + 23 L-Lysine + 4 L-Tyrosine + 12 L-Threonine + 16 L-Leucine + 5 L-Histidine + 19 L-Valine + 9 L-Proline + 10 L-Isoleucine | cytoplasm | - | - | -
r_PAS_chr2-1_0103_SP_degradation | 28 H2O + 28 ATP + PAS_chr2-1_0103_sp → 28 H+ + 28 Phosphate + L-Glutamine + L-Glutamate + 28 ADP + L-Methionine + 3 L-Serine + 3 L-Alanine + 2 L-Phenylalanine + L-Threonine + 5 L-Leucine + L-Valine + L-Proline + 3 L-Isoleucine | cytoplasm | - | - | -
r_PAS_chr2-1_0111_subunit_degradation | 289 H2O + 289 ATP + PAS_chr2-1_0111_subunit → 289 H+ + 289 Phosphate + 10 L-Glutamine + 14 L-Glutamate + 289 ADP + 3 L-Methionine + 15 L-Serine + 8 L-Alanine + 14 L-Aspartate + 15 Glycine + 10 L-Asparagine + 13 L-Arginine + 2 L-Tryptophan + 6 L-Phenylalanine + 18 L-Lysine + 8 L-Tyrosine + 10 L-Threonine + 2 L-Cysteine + 27 L-Leucine + 4 L-Histidine + 9 L-Valine + 14 L-Proline + 22 L-Isoleucine | cytoplasm | - | - | -
r_PAS_chr2-1_0120_subunit_degradation | 475 H2O + 475 ATP + PAS_chr2-1_0120_subunit → 475 H+ + 475 Phosphate + 10 L-Glutamine + 21 L-Glutamate + 475 ADP + 10 L-Methionine + 37 L-Serine + 23 L-Alanine + 16 L-Aspartate + 26 Glycine + 20 L-Asparagine + 14 L-Arginine + L-Tryptophan + 12 L-Phenylalanine + 25 L-Lysine + 13 L-Tyrosine + 25 L-Threonine + 5 L-Cysteine + 36 L-Leucine + 6 L-Histidine + 27 L-Valine + 16 L-Proline + 24 L-Isoleucine | cytoplasm | - | - | -
r_PAS_chr2-1_0123_subunit_degradation | 1326 H2O + 1326 ATP + PAS_chr2-1_0123_subunit → 1326 H+ + 1326 Phosphate + 41 L-Glutamine + 56 L-Glutamate + 1326 ADP + 14 L-Methionine + 91 L-Serine + 42 L-Alanine + 70 L-Aspartate + 51 Glycine + 52 L-Asparagine + 47 L-Arginine + 18 L-Tryptophan + 36 L-Phenylalanine + 80 L-Lysine + 45 L-Tyrosine + 56 L-Threonine + 17 L-Cysteine + 102 L-Leucine + 29 L-Histidine + 64 L-Valine + 42 L-Proline + 68 L-Isoleucine | cytoplasm | - | - | -
r_PAS_chr2-1_0125_subunit_degradation | 1595 H2O + 1595 ATP + PAS_chr2-1_0125_subunit → 1595 H+ + 1595 Phosphate + 53 L-Glutamine + 91 L-Glutamate + 1595 ADP + 45 L-Methionine + 78 L-Serine + 67 L-Alanine + 77 L-Aspartate + 83 Glycine + 43 L-Asparagine + 86 L-Arginine + 9 L-Tryptophan + 46 L-Phenylalanine + 71 L-Lysine + 43 L-Tyrosine + 77 L-Threonine + 17 L-Cysteine + 101 L-Leucine + 31 L-Histidine + 66 L-Valine + 55 L-Proline + 89 L-Isoleucine | cytoplasm | - | - | -
r_PAS_chr2-1_0140_SP_degradation | 40 H2O + 40 ATP + PAS_chr2-1_0140_sp → 40 H+ + 40 Phosphate + 40 ADP + 3 L-Methionine + 2 L-Serine + 5 L-Alanine + L-Arginine + L-Tryptophan + L-Phenylalanine + 2 L-Lysine + L-Tyrosine + L-Threonine + 7 L-Leucine + 4 L-Valine + 3 L-Proline | cytoplasm | - | - | -
r_PAS_chr2-1_0146_subunit_degradation | 215 H2O + 215 ATP + PAS_chr2-1_0146_subunit → 215 H+ + 215 Phosphate + 6 L-Glutamine + 15 L-Glutamate + 215 ADP + 4 L-Methionine + 10 L-Serine + 9 L-Alanine + 8 L-Aspartate + 8 Glycine + 12 L-Asparagine + 7 L-Arginine + 6 L-Phenylalanine + 13 L-Lysine + 11 L-Tyrosine + 8 L-Threonine + 18 L-Leucine + 5 L-Histidine + 14 L-Valine + 6 L-Proline + 7 L-Isoleucine | cytoplasm | - | - | -
r_PAS_chr2-1_0163_subunit_degradation | 1420 H2O + 1420 ATP + PAS_chr2-1_0163_subunit → 1420 H+ + 1420 Phosphate + 45 L-Glutamine + 73 L-Glutamate + 1420 ADP + 26 L-Methionine + 77 L-Serine + 63 L-Alanine + 66 L-Aspartate + 54 Glycine + 59 L-Asparagine + 55 L-Arginine + 8 L-Tryptophan + 50 L-Phenylalanine + 84 L-Lysine + 44 L-Tyrosine + 64 L-Threonine + 21 L-Cysteine + 102 L-Leucine + 17 L-Histidine + 70 L-Valine + 47 L-Proline + 69 L-Isoleucine | cytoplasm | - | - | -
r_PAS_chr2-1_0166_subunit_degradation | 451 H2O + 451 ATP + PAS_chr2-1_0166_subunit → 451 H+ + 451 Phosphate + 12 L-Glutamine + 15 L-Glutamate + 451 ADP + 10 L-Methionine + 38 L-Serine + 27 L-Alanine + 10 L-Aspartate + 32 Glycine + 11 L-Asparagine + 14 L-Arginine + 6 L-Tryptophan + 19 L-Phenylalanine + 13 L-Lysine + 16 L-Tyrosine + 27 L-Threonine + 2 L-Cysteine + 37 L-Leucine + 10 L-Histidine + 20 L-Valine + 13 L-Proline + 16 L-Isoleucine | cytoplasm | - | - | -
r_PAS_chr2-1_0168_subunit_degradation | 1086 H2O + 1086 ATP + PAS_chr2-1_0168_subunit → 1086 H+ + 1086 Phosphate + 39 L-Glutamine + 51 L-Glutamate + 1086 ADP + 10 L-Methionine + 65 L-Serine + 58 L-Alanine + 43 L-Aspartate + 61 Glycine + 52 L-Asparagine + 36 L-Arginine + 8 L-Tryptophan + 27 L-Phenylalanine + 57 L-Lysine + 31 L-Tyrosine + 40 L-Threonine + 6 L-Cysteine + 75 L-Leucine + 13 L-Histidine + 58 L-Valine + 34 L-Proline + 73 L-Isoleucine | cytoplasm | - | - | -
r_PAS_chr2-1_0197_subunit_degradation | 681 H2O + 681 ATP + PAS_chr2-1_0197_subunit → 681 H+ + 681 Phosphate + 17 L-Glutamine + 35 L-Glutamate + 681 ADP + 12 L-Methionine + 41 L-Serine + 26 L-Alanine + 23 L-Aspartate + 39 Glycine + 22 L-Asparagine + 23 L-Arginine + 17 L-Tryptophan + 20 L-Phenylalanine + 32 L-Lysine + 20 L-Tyrosine + 34 L-Threonine + 7 L-Cysteine + 45 L-Leucine + 14 L-Histidine + 42 L-Valine + 25 L-Proline + 31 L-Isoleucine | cytoplasm | - | - | -
r_PAS_chr2-1_0199_SP_degradation | 27 H2O + 27 ATP + PAS_chr2-1_0199_sp → 27 H+ + 27 Phosphate + 2 L-Glutamate + 27 ADP + L-Methionine + L-Alanine + L-Aspartate + Glycine + 2 L-Lysine + L-Tyrosine + 2 L-Threonine + L-Cysteine + 3 L-Leucine + L-Histidine + 2 L-Valine + 2 L-Proline + L-Isoleucine | cytoplasm | - | - | -
r_PAS_chr2-1_0212_SP_degradation | 27 H2O + 27 ATP + PAS_chr2-1_0212_sp → 27 H+ + 27 Phosphate + 2 L-Glutamine + 27 ADP + 2 L-Methionine + 3 L-Serine + L-Asparagine + L-Arginine + L-Phenylalanine + 2 L-Threonine + 2 L-Cysteine + 3 L-Leucine + 2 L-Valine + L-Proline + L-Isoleucine | cytoplasm | - | - | -
r_PAS_chr2-1_0226_subunit_degradation | 340 H2O + 340 ATP + PAS_chr2-1_0226_subunit → 340 H+ + 340 Phosphate + 17 L-Glutamine + 12 L-Glutamate + 340 ADP + 17 L-Methionine + 20 L-Serine + 16 L-Alanine + 10 L-Aspartate + 14 Glycine + 10 L-Asparagine + 15 L-Arginine + 2 L-Tryptophan + 17 L-Phenylalanine + 15 L-Lysine + 9 L-Tyrosine + 18 L-Threonine + 4 L-Cysteine + 17 L-Leucine + 4 L-Histidine + 13 L-Valine + 19 L-Proline + 14 L-Isoleucine | cytoplasm | - | - | -
r_PAS_chr2-1_0230_subunit_degradation | 412 H2O + 412 ATP + PAS_chr2-1_0230_subunit → 412 H+ + 412 Phosphate + 13 L-Glutamine + 12 L-Glutamate + 412 ADP + 3 L-Methionine + 41 L-Serine + 16 L-Alanine + 22 L-Aspartate + 15 Glycine + 27 L-Asparagine + 11 L-Arginine + 5 L-Tryptophan + 16 L-Phenylalanine + 22 L-Lysine + 13 L-Tyrosine + 13 L-Threonine + 5 L-Cysteine + 41 L-Leucine + 7 L-Histidine + 14 L-Valine + 8 L-Proline + 14 L-Isoleucine | cytoplasm | - | - | -
r_PAS_chr2-1_0235_SP_degradation | 27 H2O + 27 ATP + PAS_chr2-1_0235_sp → 27 H+ + 27 Phosphate + L-Glutamine + 27 ADP + 3 L-Methionine + L-Serine + 4 L-Alanine + L-Aspartate + 4 L-Phenylalanine + L-Tyrosine + 2 L-Leucine + L-Histidine + L-Valine + 2 L-Isoleucine | cytoplasm | - | - | -
r_PAS_chr2-1_0238_subunit_degradation | 434 H2O + 434 ATP + PAS_chr2-1_0238_subunit → 434 H+ + 434 Phosphate + 9 L-Glutamine + 16 L-Glutamate + 434 ADP + 6 L-Methionine + 29 L-Serine + 35 L-Alanine + 18 L-Aspartate + 30 Glycine + 13 L-Asparagine + 9 L-Arginine + 11 L-Phenylalanine + 23 L-Lysine + 6 L-Tyrosine + 24 L-Threonine + 31 L-Leucine + 6 L-Histidine + 34 L-Valine + 19 L-Proline + 16 L-Isoleucine | cytoplasm | - | - | -
r_PAS_chr2-1_0242_subunit_degradation | 557 H2O + 557 ATP + PAS_chr2-1_0242_subunit → 557 H+ + 557 Phosphate + 18 L-Glutamine + 31 L-Glutamate + 557 ADP + 9 L-Methionine + 40 L-Serine + 30 L-Alanine + 22 L-Aspartate + 26 Glycine + 17 L-Asparagine + 27 L-Arginine + 8 L-Tryptophan + 21 L-Phenylalanine + 27 L-Lysine + 15 L-Tyrosine + 12 L-Threonine + 3 L-Cysteine + 41 L-Leucine + 12 L-Histidine + 28 L-Valine + 22 L-Proline + 21 L-Isoleucine | cytoplasm | - | - | -
r_PAS_chr2-1_0256_SP_degradation | 27 H2O + 27 ATP + PAS_chr2-1_0256_sp → 27 H+ + 27 Phosphate + 2 L-Glutamine + 2 L-Glutamate + 27 ADP + L-Methionine + L-Serine + 3 L-Aspartate + Glycine + L-Arginine + 4 L-Lysine + L-Threonine + L-Leucine + 2 L-Valine + 2 L-Isoleucine | cytoplasm | - | - | -
r_PAS_chr2-1_0257_SP_degradation | 27 H2O + 27 ATP + PAS_chr2-1_0257_sp → 27 H+ + 27 Phosphate + 4 L-Glutamate + 27 ADP + L-Methionine + 2 L-Serine + 2 L-Aspartate + Glycine + 2 L-Arginine + L-Phenylalanine + 2 L-Lysine + L-Tyrosine + 2 L-Threonine + 3 L-Leucine | cytoplasm | - | - | -
r_PAS_chr2-1_0279_SP_degradation | 27 H2O + 27 ATP + PAS_chr2-1_0279_sp → 27 H+ + 27 Phosphate + 4 L-Glutamine + 27 ADP + L-Methionine + L-Serine + L-Alanine + Glycine + L-Arginine + L-Tryptophan + 2 L-Phenylalanine + 2 L-Lysine + L-Threonine + 3 L-Leucine + 2 L-Proline + L-Isoleucine | cytoplasm | - | - | -
r_PAS_chr2-1_0307_SP_degradation | 23 H2O + 23 ATP + PAS_chr2-1_0307_sp → 23 H+ + 23 Phosphate + 23 ADP + L-Methionine + L-Serine + 2 L-Alanine + 2 Glycine + L-Asparagine + 2 L-Phenylalanine + L-Lysine + 2 L-Threonine + 4 L-Leucine + 2 L-Valine | cytoplasm | - | - | -
r_PAS_chr2-1_0344_subunit_degradation | 140 H2O + 140 ATP + PAS_chr2-1_0344_subunit → 140 H+ + 140 Phosphate + 6 L-Glutamine + 8 L-Glutamate + 140 ADP + 5 L-Methionine + 6 L-Serine + 5 L-Alanine + 9 L-Aspartate + 4 Glycine + 4 L-Asparagine + 8 L-Arginine + 2 L-Phenylalanine + 11 L-Lysine + 2 L-Tyrosine + 6 L-Threonine + 6 L-Cysteine + 10 L-Leucine + L-Histidine + 5 L-Valine + 6 L-Proline + 5 L-Isoleucine | cytoplasm | - | - | -
r_PAS_chr2-1_0351_subunit_degradation | 730 H2O + 730 ATP + PAS_chr2-1_0351_subunit → 730 H+ + 730 Phosphate + 7 L-Glutamine + 26 L-Glutamate + 730 ADP + 10 L-Methionine + 45 L-Serine + 47 L-Alanine + 15 L-Aspartate + 51 Glycine + 33 L-Asparagine + 20 L-Arginine + 13 L-Tryptophan + 40 L-Phenylalanine + 20 L-Lysine + 26 L-Tyrosine + 20 L-Threonine + 5 L-Cysteine + 50 L-Leucine + 5 L-Histidine + 61 L-Valine + 23 L-Proline + 46 L-Isoleucine | cytoplasm | - | - | -
r_PAS_chr2-1_0359_subunit_degradation | 313 H2O + 313 ATP + PAS_chr2-1_0359_subunit → 313 H+ + 313 Phosphate + 11 L-Glutamine + 14 L-Glutamate + 313 ADP + 11 L-Methionine + 9 L-Serine + 11 L-Alanine + 14 L-Aspartate + 12 Glycine + 9 L-Asparagine + 12 L-Arginine + 9 L-Phenylalanine + 17 L-Lysine + 10 L-Tyrosine + 19 L-Threonine + 6 L-Cysteine + 20 L-Leucine + 6 L-Histidine + 16 L-Valine + 23 L-Proline + 13 L-Isoleucine | cytoplasm | - | - | -
r_PAS_chr2-1_0363_subunit_degradation | 157 H2O + 157 ATP + PAS_chr2-1_0363_subunit → 157 H+ + 157 Phosphate + 2 L-Glutamine + 6 L-Glutamate + 157 ADP + 2 L-Methionine + 5 L-Serine + 14 L-Alanine + 8 L-Aspartate + 6 Glycine + 5 L-Asparagine + 8 L-Arginine + 4 L-Tryptophan + 8 L-Phenylalanine + 10 L-Lysine + 5 L-Tyrosine + 8 L-Threonine + 6 L-Leucine + 8 L-Histidine + 9 L-Valine + 5 L-Proline + 3 L-Isoleucine | cytoplasm | - | - | -
r_PAS_chr2-1_0383_subunit_degradation | 650 H2O + 650 ATP + PAS_chr2-1_0383_subunit → 650 H+ + 650 Phosphate + 18 L-Glutamine + 34 L-Glutamate + 650 ADP + 11 L-Methionine + 49 L-Serine + 30 L-Alanine + 26 L-Aspartate + 37 Glycine + 19 L-Asparagine + 30 L-Arginine + 6 L-Tryptophan + 22 L-Phenylalanine + 29 L-Lysine + 19 L-Tyrosine + 20 L-Threonine + 9 L-Cysteine + 49 L-Leucine + 16 L-Histidine + 20 L-Valine + 30 L-Proline + 27 L-Isoleucine | cytoplasm | - | - | -
r_PAS_chr2-1_0395_subunit_degradation | 599 H2O + 599 ATP + PAS_chr2-1_0395_subunit → 599 H+ + 599 Phosphate + 17 L-Glutamine + 28 L-Glutamate + 599 ADP + 6 L-Methionine + 31 L-Serine + 22 L-Alanine + 35 L-Aspartate + 28 Glycine + 32 L-Asparagine + 19 L-Arginine + 6 L-Tryptophan + 15 L-Phenylalanine + 32 L-Lysine + 15 L-Tyrosine + 23 L-Threonine + 6 L-Cysteine + 48 L-Leucine + 8 L-Histidine + 35 L-Valine + 21 L-Proline + 35 L-Isoleucine | cytoplasm | - | - | -
r_PAS_chr2-1_0396_subunit_degradation | 711 H2O + 711 ATP + PAS_chr2-1_0396_subunit → 711 H+ + 711 Phosphate + 21 L-Glutamine + 30 L-Glutamate + 711 ADP + 11 L-Methionine + 51 L-Serine + 30 L-Alanine + 37 L-Aspartate + 28 Glycine + 23 L-Asparagine + 22 L-Arginine + 12 L-Tryptophan + 30 L-Phenylalanine + 39 L-Lysine + 26 L-Tyrosine + 27 L-Threonine + 7 L-Cysteine + 55 L-Leucine + 12 L-Histidine + 34 L-Valine + 23 L-Proline + 30 L-Isoleucine | cytoplasm | - | - | -
r_PAS_chr2-1_0400_subunit_degradation | 627 H2O + 627 ATP + PAS_chr2-1_0400_subunit → 627 H+ + 627 Phosphate + 15 L-Glutamine + 26 L-Glutamate + 627 ADP + 13 L-Methionine + 45 L-Serine + 25 L-Alanine + 30 L-Aspartate + 32 Glycine + 25 L-Asparagine + 21 L-Arginine + 2 L-Tryptophan + 21 L-Phenylalanine + 27 L-Lysine + 18 L-Tyrosine + 28 L-Threonine + 6 L-Cysteine + 43 L-Leucine + 10 L-Histidine + 35 L-Valine + 30 L-Proline + 32 L-Isoleucine | cytoplasm | - | - | -
r_PAS_chr2-1_0409_SP_degradation | 27 H2O + 27 ATP + PAS_chr2-1_0409_sp → 27 H+ + 27 Phosphate + L-Glutamate + 27 ADP + L-Methionine + L-Serine + 2 L-Alanine + L-Arginine + L-Tryptophan + L-Phenylalanine + L-Lysine + 3 L-Threonine + 6 L-Leucine + L-Valine + L-Proline + L-Isoleucine | cytoplasm | - | - | -
r_PAS_chr2-1_0419_SP_degradation | 27 H2O + 27 ATP + PAS_chr2-1_0419_sp → 27 H+ + 27 Phosphate + 2 L-Glutamine + 27 ADP + L-Methionine + L-Serine + 2 L-Alanine + L-Aspartate + 4 Glycine + L-Asparagine + L-Arginine + 2 L-Lysine + L-Tyrosine + L-Threonine + L-Leucine + 3 L-Proline | cytoplasm | - | - | -
r_PAS_chr2-1_0423_SP_degradation | 26 H2O + 26 ATP + PAS_chr2-1_0423_sp → 26 H+ + 26 Phosphate + 26 ADP + 2 L-Methionine + L-Serine + 2 L-Alanine + Glycine + L-Asparagine + L-Tryptophan + 2 L-Phenylalanine + L-Lysine + L-Threonine + L-Cysteine + 2 L-Leucine + L-Histidine + 2 L-Valine + 2 L-Isoleucine | cytoplasm | - | - | -
r_PAS_chr2-1_0454_SP_degradation | 20 H2O + 20 ATP + PAS_chr2-1_0454_sp → 20 H+ + 20 Phosphate + 20 ADP + L-Methionine + 2 L-Serine + 2 L-Alanine + L-Asparagine + L-Phenylalanine + L-Tyrosine + L-Threonine + L-Cysteine + 5 L-Leucine + L-Isoleucine | cytoplasm | - | - | -
r_PAS_chr2-1_0456_subunit_degradation | 943 H2O + 943 ATP + PAS_chr2-1_0456_subunit → 943 H+ + 943 Phosphate + 18 L-Glutamine + 56 L-Glutamate + 943 ADP + 12 L-Methionine + 48 L-Serine + 65 L-Alanine + 37 L-Aspartate + 51 Glycine + 37 L-Asparagine + 42 L-Arginine + 6 L-Tryptophan + 23 L-Phenylalanine + 43 L-Lysine + 16 L-Tyrosine + 47 L-Threonine + 13 L-Cysteine + 60 L-Leucine + 15 L-Histidine + 63 L-Valine + 31 L-Proline + 44 L-Isoleucine | cytoplasm | - | - | -
r_PAS_chr2-1_0489_SP_degradation | 27 H2O + 27 ATP + PAS_chr2-1_0489_sp → 27 H+ + 27 Phosphate + L-Glutamine + 2 L-Glutamate + 27 ADP + L-Methionine + 5 L-Serine + L-Aspartate + 2 Glycine + 2 L-Asparagine + 2 L-Lysine + L-Tyrosine + L-Threonine + L-Leucine + 2 L-Valine | cytoplasm | - | - | -
r_PAS_chr2-1_0500_subunit_degradation | 832 H2O + 832 ATP + PAS_chr2-1_0500_subunit → 832 H+ + 832 Phosphate + 25 L-Glutamine + 27 L-Glutamate + 832 ADP + 12 L-Methionine + 63 L-Serine + 24 L-Alanine + 44 L-Aspartate + 35 Glycine + 37 L-Asparagine + 27 L-Arginine + 2 L-Tryptophan + 28 L-Phenylalanine + 45 L-Lysine + 18 L-Tyrosine + 33 L-Threonine + 10 L-Cysteine + 58 L-Leucine + 12 L-Histidine + 44 L-Valine + 46 L-Proline + 51 L-Isoleucine | cytoplasm | - | - | -
r_PAS_chr2-1_0506_subunit_degradation | 590 H2O + 590 ATP + PAS_chr2-1_0506_subunit → 590 H+ + 590 Phosphate + 25 L-Glutamine + 15 L-Glutamate + 590 ADP + 12 L-Methionine + 52 L-Serine + 18 L-Alanine + 22 L-Aspartate + 31 Glycine + 54 L-Asparagine + 23 L-Arginine + 3 L-Tryptophan + 19 L-Phenylalanine + 30 L-Lysine + 4 L-Tyrosine + 33 L-Threonine + 33 L-Leucine + 9 L-Histidine + 20 L-Valine + 30 L-Proline + 22 L-Isoleucine | cytoplasm | - | - | -
r_PAS_chr2-1_0512_subunit_degradation | 668 H2O + 668 ATP + PAS_chr2-1_0512_subunit → 668 H+ + 668 Phosphate + 26 L-Glutamine + 41 L-Glutamate + 668 ADP + 11 L-Methionine + 44 L-Serine + 22 L-Alanine + 26 L-Aspartate + 22 Glycine + 26 L-Asparagine + 29 L-Arginine + 4 L-Tryptophan + 29 L-Phenylalanine + 40 L-Lysine + 19 L-Tyrosine + 26 L-Threonine + 7 L-Cysteine + 58 L-Leucine + 18 L-Histidine + 24 L-Valine + 17 L-Proline + 26 L-Isoleucine | cytoplasm | - | - | -
r_PAS_chr2-1_0520_subunit_degradation | 601 H2O + 601 ATP + PAS_chr2-1_0520_subunit → 601 H+ + 601 Phosphate + 28 L-Glutamine + 40 L-Glutamate + 601 ADP + 6 L-Methionine + 37 L-Serine + 27 L-Alanine + 42 L-Aspartate + 11 Glycine + 26 L-Asparagine + 30 L-Arginine + 4 L-Tryptophan + 12 L-Phenylalanine + 66 L-Lysine + 11 L-Tyrosine + 21 L-Threonine + L-Cysteine + 34 L-Leucine + 5 L-Histidine + 20 L-Valine + 17 L-Proline + 26 L-Isoleucine | cytoplasm | - | - | -
r_PAS_chr2-1_0530_subunit_degradation | 451 H2O + 451 ATP + PAS_chr2-1_0530_subunit → 451 H+ + 451 Phosphate + 11 L-Glutamine + 9 L-Glutamate + 451 ADP + 11 L-Methionine + 37 L-Serine + 29 L-Alanine + 11 L-Aspartate + 21 Glycine + 10 L-Asparagine + 18 L-Arginine + L-Tryptophan + 24 L-Phenylalanine + 19 L-Lysine + 15 L-Tyrosine + 27 L-Threonine + 2 L-Cysteine + 33 L-Leucine + 5 L-Histidine + 22 L-Valine + 17 L-Proline + 26 L-Isoleucine | cytoplasm | - | - | -
r_PAS_chr2-1_0545_subunit_degradation | 470 H2O + 470 ATP + PAS_chr2-1_0545_subunit → 470 H+ + 470 Phosphate + 21 L-Glutamine + 22 L-Glutamate + 470 ADP + 12 L-Methionine + 38 L-Serine + 21 L-Alanine + 19 L-Aspartate + 13 Glycine + 17 L-Asparagine + 21 L-Arginine + 5 L-Tryptophan + 22 L-Phenylalanine + 26 L-Lysine + 11 L-Tyrosine + 11 L-Threonine + 5 L-Cysteine + 35 L-Leucine + 9 L-Histidine + 24 L-Valine + 17 L-Proline + 14 L-Isoleucine | cytoplasm | - | - | -
r_PAS_chr2-1_0549_SP_degradation | 27 H2O + 27 ATP + PAS_chr2-1_0549_sp → 27 H+ + 27 Phosphate + 27 ADP + L-Methionine + 4 L-Serine + L-Alanine + Glycine + 2 L-Arginine + L-Phenylalanine + L-Lysine + L-Tyrosine + L-Threonine + 2 L-Leucine + L-Histidine + 3 L-Proline + 2 L-Isoleucine | cytoplasm | - | - | -
r_PAS_chr2-1_0554_subunit_degradation | 159 H2O + 159 ATP + PAS_chr2-1_0554_subunit → 159 H+ + 159 Phosphate + 4 L-Glutamine + 8 L-Glutamate + 159 ADP + 4 L-Methionine + 13 L-Serine + 8 L-Alanine + 7 L-Aspartate + 6 Glycine + 6 L-Asparagine + 5 L-Arginine + 5 L-Phenylalanine + 11 L-Lysine + 4 L-Tyrosine + 9 L-Threonine + 8 L-Cysteine + 9 L-Leucine + L-Histidine + 9 L-Valine + 4 L-Proline + 3 L-Isoleucine | cytoplasm | - | - | -
r_PAS_chr2-1_0580_SP_degradation | 31 H2O + 31 ATP + PAS_chr2-1_0580_sp → 31 H+ + 31 Phosphate + 31 ADP + 2 L-Methionine + L-Serine + 2 L-Alanine + 2 Glycine + 5 L-Phenylalanine + 2 L-Lysine + L-Tyrosine + L-Threonine + L-Cysteine + 2 L-Leucine + 2 L-Histidine + 2 L-Valine + L-Isoleucine | cytoplasm | - | - | -
r_PAS_chr2-1_0649_subunit_degradation | 707 H2O + 707 ATP + PAS_chr2-1_0649_subunit → 707 H+ + 707 Phosphate + 17 L-Glutamine + 23 L-Glutamate + 707 ADP + 14 L-Methionine + 44 L-Serine + 35 L-Alanine + 18 L-Aspartate + 42 Glycine + 20 L-Asparagine + 21 L-Arginine + 16 L-Tryptophan + 50 L-Phenylalanine + 19 L-Lysine + 27 L-Tyrosine + 37 L-Threonine + 9 L-Cysteine + 42 L-Leucine + 6 L-Histidine + 41 L-Valine + 20 L-Proline + 44 L-Isoleucine | cytoplasm | - | - | -
r_PAS_chr2-1_0668_subunit_degradation | 1046 H2O + 1046 ATP + PAS_chr2-1_0668_subunit → 1046 H+ + 1046 Phosphate + 16 L-Glutamine + 60 L-Glutamate + 1046 ADP + 11 L-Methionine + 66 L-Serine + 31 L-Alanine + 69 L-Aspartate + 22 Glycine + 50 L-Asparagine + 46 L-Arginine + 12 L-Tryptophan + 46 L-Phenylalanine + 65 L-Lysine + 31 L-Tyrosine + 42 L-Threonine + 91 L-Leucine + 19 L-Histidine + 49 L-Valine + 36 L-Proline + 44 L-Isoleucine | cytoplasm | - | - | -
r_PAS_chr2-1_0673_subunit_degradation | 599 H2O + 599 ATP + PAS_chr2-1_0673_subunit → 599 H+ + 599 Phosphate + 19 L-Glutamine + 29 L-Glutamate + 599 ADP + 13 L-Methionine + 39 L-Serine + 17 L-Alanine + 29 L-Aspartate + 25 Glycine + 23 L-Asparagine + 30 L-Arginine + 7 L-Tryptophan + 22 L-Phenylalanine + 29 L-Lysine + 21 L-Tyrosine + 21 L-Threonine + 5 L-Cysteine + 40 L-Leucine + 16 L-Histidine + 23 L-Valine + 21 L-Proline + 33 L-Isoleucine | cytoplasm | - | - | -
r_PAS_chr2-1_0687_SP_degradation | 27 H2O + 27 ATP + PAS_chr2-1_0687_sp → 27 H+ + 27 Phosphate + L-Glutamate + 27 ADP + 2 L-Methionine + 5 L-Alanine + 2 Glycine + L-Asparagine + 4 L-Phenylalanine + 2 L-Threonine + L-Cysteine + L-Leucine + 2 L-Proline | cytoplasm | - | - | -
r_PAS_chr2-1_0692_SP_degradation | 27 H2O + 27 ATP + PAS_chr2-1_0692_sp → 27 H+ + 27 Phosphate + 27 ADP + L-Methionine + L-Serine + 2 L-Alanine + 2 Glycine + L-Tryptophan + L-Phenylalanine + L-Lysine + 2 L-Tyrosine + 2 L-Threonine + L-Cysteine + 4 L-Leucine + L-Valine + 2 L-Isoleucine | cytoplasm | - | - | -
r_PAS_chr2-1_0694_subunit_degradation | 952 H2O + 952 ATP + PAS_chr2-1_0694_subunit → 952 H+ + 952 Phosphate + 23 L-Glutamine + 55 L-Glutamate + 952 ADP + 14 L-Methionine + 74 L-Serine + 27 L-Alanine + 49 L-Aspartate + 24 Glycine + 39 L-Asparagine + 33 L-Arginine + 3 L-Tryptophan + 25 L-Phenylalanine + 44 L-Lysine + 16 L-Tyrosine + 43 L-Threonine + 6 L-Cysteine + 99 L-Leucine + 17 L-Histidine + 51 L-Valine + 31 L-Proline + 61 L-Isoleucine | cytoplasm | - | - | -
r_PAS_chr2-1_0695_SP_degradation | 27 H2O + 27 ATP + PAS_chr2-1_0695_sp → 27 H+ + 27 Phosphate + L-Glutamate + 27 ADP + L-Methionine + L-Aspartate + 4 L-Asparagine + L-Phenylalanine + L-Lysine + 2 L-Tyrosine + 5 L-Threonine + L-Leucine + L-Valine + L-Proline + 2 L-Isoleucine | cytoplasm | - | - | -
r_PAS_chr2-1_0697_subunit_degradation | 1943 H2O + 1943 ATP + PAS_chr2-1_0697_subunit → 1943 H+ + 1943 Phosphate + 76 L-Glutamine + 108 L-Glutamate + 1943 ADP + 24 L-Methionine + 132 L-Serine + 62 L-Alanine + 76 L-Aspartate + 57 Glycine + 88 L-Asparagine + 63 L-Arginine + 19 L-Tryptophan + 74 L-Phenylalanine + 103 L-Lysine + 61 L-Tyrosine + 76 L-Threonine + 26 L-Cysteine + 155 L-Leucine + 31 L-Histidine + 89 L-Valine + 77 L-Proline + 99 L-Isoleucine | cytoplasm | - | - | -
r_PAS_chr2-1_0698_subunit_degradation | 404 H2O + 404 ATP + PAS_chr2-1_0698_subunit → 404 H+ + 404 Phosphate + 12 L-Glutamine + 13 L-Glutamate + 404 ADP + 6 L-Methionine + 38 L-Serine + 18 L-Alanine + 21 L-Aspartate + 21 Glycine + 9 L-Asparagine + 11 L-Arginine + 4 L-Tryptophan + 19 L-Phenylalanine + 21 L-Lysine + 10 L-Tyrosine + 17 L-Threonine + 2 L-Cysteine + 27 L-Leucine + 5 L-Histidine + 18 L-Valine + 19 L-Proline + 21 L-Isoleucine | cytoplasm | - | - | -
r_PAS_chr2-1_0716_subunit_degradation | 728 H2O + 728 ATP + PAS_chr2-1_0716_subunit → 728 H+ + 728 Phosphate + 24 L-Glutamine + 23 L-Glutamate + 728 ADP + 15 L-Methionine + 44 L-Serine + 50 L-Alanine + 31 L-Aspartate + 37 Glycine + 34 L-Asparagine + 24 L-Arginine + 4 L-Tryptophan + 17 L-Phenylalanine + 35 L-Lysine + 18 L-Tyrosine + 30 L-Threonine + 10 L-Cysteine + 42 L-Leucine + 20 L-Histidine + 37 L-Valine + 28 L-Proline + 38 L-Isoleucine | cytoplasm | - | - | -
r_PAS_chr2-1_0727_SP_degradation | 27 H2O + 27 ATP + PAS_chr2-1_0727_sp → 27 H+ + 27 Phosphate + 2 L-Glutamine + 27 ADP + 2 L-Methionine + L-Serine + 2 L-Alanine + Glycine + L-Lysine + L-Tyrosine + L-Threonine + L-Cysteine + 4 L-Leucine + L-Histidine + L-Valine + L-Proline + 2 L-Isoleucine | cytoplasm | - | - | -
r_PAS_chr2-1_0739_SP_degradation | 20 H2O + 20 ATP + PAS_chr2-1_0739_sp → 20 H+ + 20 Phosphate + L-Glutamate + 20 ADP + L-Methionine + L-Serine + L-Alanine + 2 L-Phenylalanine + L-Tyrosine + 2 L-Threonine + 2 L-Leucine + 3 L-Valine + L-Proline + L-Isoleucine | cytoplasm | - | - | -
r_PAS_chr2-1_0751_SP_degradation | 27 H2O + 27 ATP + PAS_chr2-1_0751_sp → 27 H+ + 27 Phosphate + 27 ADP + L-Methionine + 2 L-Alanine + Glycine + L-Asparagine + L-Arginine + L-Tryptophan + 2 L-Phenylalanine + L-Lysine + 2 L-Tyrosine + 2 L-Threonine + L-Leucine + 3 L-Valine + 2 L-Proline + L-Isoleucine | cytoplasm | - | - | -
r_PAS_chr2-1_0753_SP_degradation | 27 H2O + 27 ATP + PAS_chr2-1_0753_sp → 27 H+ + 27 Phosphate + 27 ADP + 2 L-Methionine + L-Serine + 3 L-Alanine + 3 L-Phenylalanine + L-Lysine + 3 L-Tyrosine + L-Threonine + 4 L-Leucine + L-Histidine + L-Valine + L-Isoleucine | cytoplasm | - | - | -
r_PAS_chr2-1_0756_subunit_degradation | 1875 H2O + 1875 ATP + PAS_chr2-1_0756_subunit → 1875 H+ + 1875 Phosphate + 44 L-Glutamine + 90 L-Glutamate + 1875 ADP + 29 L-Methionine + 111 L-Serine + 87 L-Alanine + 79 L-Aspartate + 73 Glycine + 75 L-Asparagine + 84 L-Arginine + 16 L-Tryptophan + 77 L-Phenylalanine + 87 L-Lysine + 59 L-Tyrosine + 92 L-Threonine + 24 L-Cysteine + 137 L-Leucine + 21 L-Histidine + 107 L-Valine + 55 L-Proline + 97 L-Isoleucine | cytoplasm | - | - | -
r_PAS_chr2-1_0759_SP_degradation | 27 H2O + 27 ATP + PAS_chr2-1_0759_sp → 27 H+ + 27 Phosphate + L-Glutamine + L-Glutamate + 27 ADP + L-Methionine + L-Serine + L-Aspartate + Glycine + 2 L-Tryptophan + 2 L-Phenylalanine + 2 L-Lysine + L-Threonine + L-Cysteine + 6 L-Leucine + L-Proline | cytoplasm | - | - | -
r_PAS_chr2-1_0760_subunit_degradation | 305 H2O + 305 ATP + PAS_chr2-1_0760_subunit → 305 H+ + 305 Phosphate + 11 L-Glutamine + 22 L-Glutamate + 305 ADP + 8 L-Methionine + 16 L-Serine + 15 L-Alanine + 11 L-Aspartate + 11 Glycine + 9 L-Asparagine + 16 L-Arginine + 2 L-Tryptophan + 11 L-Phenylalanine + 13 L-Lysine + 7 L-Tyrosine + 13 L-Threonine + 3 L-Cysteine + 23 L-Leucine + L-Histidine + 15 L-Valine + 14 L-Proline + 15 L-Isoleucine | cytoplasm | - | - | -
r_PAS_chr2-1_0763_subunit_degradation | 382 H2O + 382 ATP + PAS_chr2-1_0763_subunit → 382 H+ + 382 Phosphate + 11 L-Glutamine + 13 L-Glutamate + 382 ADP + 12 L-Methionine + 19 L-Serine + 16 L-Alanine + 20 L-Aspartate + 27 Glycine + 13 L-Asparagine + 16 L-Arginine + L-Tryptophan + 16 L-Phenylalanine + 16 L-Lysine + 12 L-Tyrosine + 20 L-Threonine + 2 L-Cysteine + 29 L-Leucine + 7 L-Histidine + 22 L-Valine + 8 L-Proline + 15 L-Isoleucine | cytoplasm | - | - | -
r_PAS_chr2-1_0776_subunit_degradation | 1172 H2O + 1172 ATP + PAS_chr2-1_0776_subunit → 1172 H+ + 1172 Phosphate + 30 L-Glutamine + 56 L-Glutamate + 1172 ADP + 15 L-Methionine + 70 L-Serine + 71 L-Alanine + 45 L-Aspartate + 77 Glycine + 54 L-Asparagine + 29 L-Arginine + 10 L-Tryptophan + 48 L-Phenylalanine + 70 L-Lysine + 27 L-Tyrosine + 40 L-Threonine + 5 L-Cysteine + 76 L-Leucine + 16 L-Histidine + 73 L-Valine + 36 L-Proline + 55 L-Isoleucine | cytoplasm | - | - | -
r_PAS_chr2-1_0778_SP_degradation | 22 H2O + 22 ATP + PAS_chr2-1_0778_sp → 22 H+ + 22 Phosphate + 22 ADP + L-Methionine + L-Serine + 3 L-Alanine + L-Tryptophan + L-Phenylalanine + 2 L-Threonine + 3 L-Leucine + L-Histidine + 2 L-Valine + 2 L-Isoleucine | cytoplasm | - | - | -
r_PAS_chr2-1_0786_subunit_degradation | 503 H2O + 503 ATP + PAS_chr2-1_0786_subunit → 503 H+ + 503 Phosphate + 8 L-Glutamine + 16 L-Glutamate + 503 ADP + 10 L-Methionine + 38 L-Serine + 17 L-Alanine + 22 L-Aspartate + 27 Glycine + 17 L-Asparagine + 24 L-Arginine + 8 L-Tryptophan + 21 L-Phenylalanine + 16 L-Lysine + 21 L-Tyrosine + 13 L-Threonine + 10 L-Cysteine + 40 L-Leucine + 15 L-Histidine + 24 L-Valine + 23 L-Proline + 18 L-Isoleucine | cytoplasm | - | - | -
r_PAS_chr2-1_0787_SP_degradation | 26 H2O + 26 ATP + PAS_chr2-1_0787_sp → 26 H+ + 26 Phosphate + L-Glutamate + 26 ADP + L-Methionine + L-Serine + 3 L-Alanine + 2 L-Phenylalanine + 2 L-Threonine + L-Cysteine + 3 L-Leucine + 5 L-Valine + L-Proline | cytoplasm | - | - | -
r_PAS_chr2-1_0807_SP_degradation | 27 H2O + 27 ATP + PAS_chr2-1_0807_sp → 27 H+ + 27 Phosphate + L-Glutamine + L-Glutamate + 27 ADP + L-Methionine + 2 L-Serine + 4 L-Aspartate + 2 Glycine + L-Asparagine + 3 L-Arginine + 2 L-Threonine + 3 L-Proline + L-Isoleucine | cytoplasm | - | - | -
r_PAS_chr2-1_0813_subunit_degradation | 1207 H2O + 1207 ATP + PAS_chr2-1_0813_subunit → 1207 H+ + 1207 Phosphate + 28 L-Glutamine + 51 L-Glutamate + 1207 ADP + 22 L-Methionine + 104 L-Serine + 58 L-Alanine + 44 L-Aspartate + 54 Glycine + 43 L-Asparagine + 16 L-Arginine + 7 L-Tryptophan + 44 L-Phenylalanine + 56 L-Lysine + 18 L-Tyrosine + 58 L-Threonine + 17 L-Cysteine + 97 L-Leucine + 14 L-Histidine + 91 L-Valine + 29 L-Proline + 79 L-Isoleucine | cytoplasm | - | - | -
r_PAS_chr2-1_0853_subunit_degradation | 682 H2O + 682 ATP + PAS_chr2-1_0853_subunit → 682 H+ + 682 Phosphate + 20 L-Glutamine + 35 L-Glutamate + 682 ADP + 7 L-Methionine + 33 L-Serine + 49 L-Alanine + 23 L-Aspartate + 48 Glycine + 28 L-Asparagine + 15 L-Arginine + 6 L-Tryptophan + 23 L-Phenylalanine + 37 L-Lysine + 15 L-Tyrosine + 34 L-Threonine + 4 L-Cysteine + 37 L-Leucine + 9 L-Histidine + 47 L-Valine + 21 L-Proline + 35 L-Isoleucine | cytoplasm | - | - | -
r_PAS_chr2-1_0856_subunit_degradation | 318 H2O + 318 ATP + PAS_chr2-1_0856_subunit → 318 H+ + 318 Phosphate + 11 L-Glutamine + 8 L-Glutamate + 318 ADP + 5 L-Methionine + 21 L-Serine + 14 L-Alanine + 14 L-Aspartate + 19 Glycine + 12 L-Asparagine + 5 L-Arginine + 6 L-Phenylalanine + 25 L-Lysine + 2 L-Tyrosine + 17 L-Threonine + 5 L-Cysteine + 38 L-Leucine + 5 L-Histidine + 14 L-Valine + 4 L-Proline + 21 L-Isoleucine | cytoplasm | - | - | -
r_PAS_chr2-1_0862_subunit_degradation | 482 H2O + 482 ATP + PAS_chr2-1_0862_subunit → 482 H+ + 482 Phosphate + 14 L-Glutamine + 17 L-Glutamate + 482 ADP + 6 L-Methionine + 23 L-Serine + 34 L-Alanine + 23 L-Aspartate + 32 Glycine + 24 L-Asparagine + 16 L-Arginine + 4 L-Tryptophan + 10 L-Phenylalanine + 25 L-Lysine + 14 L-Tyrosine + 20 L-Threonine + 3 L-Cysteine + 35 L-Leucine + 5 L-Histidine + 25 L-Valine + 18 L-Proline + 24 L-Isoleucine | cytoplasm | - | - | -
r_PAS_chr2-1_0864_subunit_degradation | 386 H2O + 386 ATP + PAS_chr2-1_0864_subunit → 386 H+ + 386 Phosphate + 13 L-Glutamine + 19 L-Glutamate + 386 ADP + 8 L-Methionine + 29 L-Serine + 25 L-Alanine + 14 L-Aspartate + 12 Glycine + 11 L-Asparagine + 18 L-Arginine + L-Tryptophan + 7 L-Phenylalanine + 12 L-Lysine + 7 L-Tyrosine + 17 L-Threonine + 3 L-Cysteine + 35 L-Leucine + 6 L-Histidine + 24 L-Valine + 21 L-Proline + 16 L-Isoleucine | cytoplasm | - | - | -